One subsystem of Path2Models BMID000000140869, a genome-scale metabolic model of Mycobacterium marinum (strain ATCC BAA-535 / M): 2 reactions and 7 genes.
The model assigns no subsystems; reactions are grouped by the KEGG pathway of their KEGG reaction, so a group may be only a fragment of its pathway. Arrows are two-way because the pipeline did not curate directions.

- 2 H2O + gamma-linolenate + an oxidized electron acceptor <=> AH2 + linoleate + dioxygen in the intracellular. Linoleoyl-CoA,hydrogen-donor:oxygen oxidoreductase (EC 1.14.19.-, 1.14.19.3), encoded by MMAR_1315 or MMAR_1316. KEGG R07063.
- H2O + (+)-vernolate <=> (9Z)-12,13-dihydroxyoctadeca-9-enoate in the intracellular. 12(13)-EpOME hydrolase (EC 3.3.2.-), encoded by MetaCyc_GJOB_341_MONOMER or MetaCyc_GJOB_2884_MONOMER or MetaCyc_GJOB_4367_MONOMER or MetaCyc_GJOB_5156_MONOMER or MetaCyc_GJOB_5203_MONOMER. KEGG R07121.

Genes: MMAR_1315, MMAR_1316, MetaCyc_GJOB_341_MONOMER, MetaCyc_GJOB_2884_MONOMER, MetaCyc_GJOB_4367_MONOMER, MetaCyc_GJOB_5156_MONOMER, MetaCyc_GJOB_5203_MONOMER

Subsystem: Linoleic acid metabolism